bin20.fa_assembly.RAST.mdl (vicru93/Community-scale-metabolic-modelling-in-AD): archaetidylserine and archaetidylethanolamine biosynthesis
Organism: an organism or community that the file does not name
7 reactions and 15 genes.
The model file names no subsystems; reactions are grouped by the subsystem or pathway that their identifiers have in BiGG, VMH, KEGG or MetaCyc, so a group may be only a fragment of its pathway.

- Geranylgeranyl diphosphate + DL-Glyceryl 1-phosphate → PPi + H+ + 3-(O-geranylgeranyl)-sn-glycerol 1-phosphate in the cytosol. prenyltransferase (EC 2.5.1.41), encoded by bin20.fa_assembly.RAST.CDS.813 and bin20.fa_assembly.RAST.CDS.813_mRNA. Rhea 23405.
- Geranylgeranyl diphosphate + 3-(O-geranylgeranyl)-sn-glycerol 1-phosphate → PPi + H+ + 2,3-Bis-O-(geranylgeranyl)glycerol 1-phosphate in the cytosol. geranylgeranyloxyglycerol phosphate geranylgeranyltransferase (EC 2.5.1.42), encoded by bin20.fa_assembly.RAST.CDS.2912_mRNA and bin20.fa_assembly.RAST.CDS.2912. Rhea 18110; MetaNetX MNXR108944.
- 16 Oxidized-ferredoxins + (2S)-2,3-bis{[(3R,7R,11R)-3,7,11,15-tetramethylhexadecyl]oxy}propyl phosphate ⇌ 16 H+ + 2,3-Bis-O-(geranylgeranyl)glycerol 1-phosphate + 16 Reduced-ferredoxins in the cytosol. [c0], encoded by bin20.fa_assembly.RAST.CDS.2372 and bin20.fa_assembly.RAST.CDS.2372_mRNA and bin20.fa_assembly.RAST.CDS.3428 and bin20.fa_assembly.RAST.CDS.1756 and bin20.fa_assembly.RAST.CDS.1756_mRNA and bin20.fa_assembly.RAST.CDS.3428_mRNA. Rhea 36161; MetaNetX MNXR118668.
- CTP + (2S)-2,3-bis{[(3R,7R,11R)-3,7,11,15-tetramethylhexadecyl]oxy}propyl phosphate ⇌ PPi + 5'-O-[({[(2S)-2,3-bis{[(3R,7R,11R)-3,7,11,15-tetramethylhexadecyl]oxy}propoxy]phosphinato}oxy)phosphinato]cytidine in the cytosol. [c0] (EC 2.7.7.67), encoded by bin20.fa_assembly.RAST.CDS.1663 and bin20.fa_assembly.RAST.CDS.1663_mRNA. MetaNetX MNXR118669.
- L-Serine + 5'-O-[({[(2S)-2,3-bis{[(3R,7R,11R)-3,7,11,15-tetramethylhexadecyl]oxy}propoxy]phosphinato}oxy)phosphinato]cytidine → CMP + H+ + (2S,8S,13R,17R,21R)-2-azaniumyl-13,17,21,25-tetramethyl-5-oxido-8-{[(3R,7R,11R)-3,7,11,15-tetramethylhexadecyl]oxy}-4,6,10-trioxa-5-phosphahexacosan-1-oate 5-oxide in the cytosol. [c0] (EC 2.7.8.38), encoded by bin20.fa_assembly.RAST.CDS.2051_mRNA and bin20.fa_assembly.RAST.CDS.2051. Rhea 37368; MetaNetX MNXR118671.
- H+ + (2S,8S,13R,17R,21R)-2-azaniumyl-13,17,21,25-tetramethyl-5-oxido-8-{[(3R,7R,11R)-3,7,11,15-tetramethylhexadecyl]oxy}-4,6,10-trioxa-5-phosphahexacosan-1-oate 5-oxide → CO2 + 2,3-O-phytanyl-sn-glycero-1-phosphoethanolamine in the cytosol. [c0], encoded by bin20.fa_assembly.RAST.CDS.2052.
- H+ + (2S,8S,12E,16E,20E)-2-azaniumyl-13,17,21,25-tetramethyl-5-oxido-8-{[(2E,6E,10E)-3,7,11,15-tetramethylhexadeca-2,6,10,14-tetraen-1-yl]oxy}-4,6,10-trioxa-5-phosphahexacosa-12,16,20,24-tetraen-1-oate 5-oxide → CO2 + 2,3-bis-O-geranylgeranyl-sn-glycero-1-phosphoethanolamine in the cytosol. archaetidylserine decarboxylase, encoded by bin20.fa_assembly.RAST.CDS.2052. Rhea 51489; MetaNetX MNXR116596.